Oxidative Phosphorylation in Desulforamulus ruminis DSM 2154
Subsystem of KBase model GCF_000215085.1, a genome-scale metabolic model of Desulforamulus ruminis DSM 2154. It holds 14 reactions and 18 genes.
The model file names no subsystems; reactions are grouped by the subsystem or pathway that their identifiers have in BiGG, VMH, KEGG or MetaCyc, so a group may be only a fragment of its pathway.

- NADPH + H+ + Ubiquinone-8 → NADP + Ubiquinol-8 in the cytosol. quinone reductase (EC 1.6.5.2, 1.6.99.6), encoded by DESRU_RS09235.
- 2 H+ [cytosol] + H2 [cytosol] + Ubiquinone-8 [cytosol] → 2 H+ [extracellular space] + Ubiquinol-8 [cytosol]. hydrogenase (ubiquinone-8: 2 protons) (EC 1.18.99.1), encoded by DESRU_RS12370 and DESRU_RS16440 and DESRU_RS16435.
- FADH2 + Ubiquinone-8 → FAD + H+ + Ubiquinol-8 in the cytosol. succinate dehyrdogenase, encoded by (DESRU_RS10180 and DESRU_RS10185) or DESRU_RS10175.
- NADH + H+ + 2-Demethylmenaquinone 8 → NAD + 2-Demethylmenaquinol 8 in the cytosol. quinone reductase (EC 1.6.5.2, 1.6.5.3), encoded by DESRU_RS15630.
- NADH [cytosol] + 3.8 H+ [cytosol] + 2-Demethylmenaquinone 8 [cytosol] ⇌ NAD [cytosol] + 2.8 H+ [extracellular space] + 2-Demethylmenaquinol 8 [cytosol]. NADH dehydrogenase (demethylmenaquinone-8 & 2.8 protons) (EC 1.6.5.3), encoded by DESRU_RS09235.
- L-Lactate + Ubiquinone-8 → Pyruvate + Ubiquinol-8 in the cytosol. lactate oxidation (EC 1.1.2.3), encoded by DESRU_RS04280.
- NADPH + H+ + 2-Demethylmenaquinone 8 → NADP + 2-Demethylmenaquinol 8 in the cytosol. quinone reductase (EC 1.6.5.2, 1.6.99.6), encoded by DESRU_RS09235.
- Formate [cytosol] + 3 H+ [cytosol] + Ubiquinone-8 [cytosol] → CO2 [cytosol] + 2 H+ [extracellular space] + Ubiquinol-8 [cytosol]. formate dehydrogenase (quinone-8: 2 protons) (EC 1.2.2.1), encoded by DESRU_RS15230 and DESRU_RS02170 and DESRU_RS15225 and DESRU_RS02165 and DESRU_RS15220 and DESRU_RS02175.
- NADH + H+ + Menaquinone 8 → NAD + Menaquinol 8 in the cytosol. NADH dehydrogenase (menaquinone-8 & 0 protons) (EC 1.6.5.3), encoded by DESRU_RS15630.
- 2 H+ [cytosol] + Nitrate [cytosol] + Menaquinol 8 [cytosol] ⇌ H2O [cytosol] + 2 H+ [extracellular space] + Nitrite [cytosol] + Menaquinone 8 [cytosol]. Nitrate reductase (Menaquinol-8), encoded by DESRU_RS08520.
- NADH [cytosol] + 3 H+ [cytosol] + Menaquinone 8 [cytosol] → NAD [cytosol] + 2 H+ [extracellular space] + Menaquinol 8 [cytosol]. NADH dehydrogenase (menaquinone-8 & 2 protons) (EC 1.6.5.3), encoded by DESRU_RS09235.
- 0.5 O2 [cytosol] + 2 H+ [cytosol] + Menaquinol 8 [cytosol] → H2O [cytosol] + 2 H+ [extracellular space] + Menaquinone 8 [cytosol]. cytochrome oxidase bd (menaquinol-8: 2 protons), encoded by DESRU_RS07765 or DESRU_RS12370 or DESRU_RS12365 or DESRU_RS10175.
- NADPH + H+ + Menaquinone 8 → NADP + Menaquinol 8 in the cytosol. NADPH Quinone Reductase (Menaquinone-8) (EC 1.6.99.6), encoded by DESRU_RS09235.
- L-Lactate + Menaquinone 8 → Pyruvate + Menaquinol 8 in the cytosol. L-Lactate dehydrogenase (menaquinone) (EC 1.1.2.3), encoded by DESRU_RS04280.